Lactobacillus rhamnosus MTCC 5462 (Tjmoutinho/Lactobacillus): Glycolysis / Gluconeogenesis
Organism: Lacticaseibacillus rhamnosus MTCC 5462
23 reactions and 51 genes.
The model file names no subsystems; reactions are grouped by the subsystem or pathway that their identifiers have in BiGG, VMH, KEGG or MetaCyc, so a group may be only a fragment of its pathway.

- ATP + Oxaloacetate → ADP + CO2 + Phosphoenolpyruvate in the cytosol. ATP:oxaloacetate carboxy-lyase (transphosphorylating;phosphoenolpyruvate-forming) (EC 4.1.1.49), encoded by 947828_._9_._peg_._605.
- Oxaloacetate + ITP ⇌ CO2 + Phosphoenolpyruvate + IDP in the cytosol. ITP:oxaloacetate carboxy-lyase (adding ITP; phosphoenolpyruvate-forming) (EC 4.1.1.32), encoded by 947828_._9_._peg_._284.
- ATP + Pyruvate ⇌ ADP + Phosphoenolpyruvate + H+ in the cytosol. ATP:pyruvate 2-O-phosphotransferase (EC 2.7.1.40), encoded by 947828_._9_._peg_._3675 or 947828_._9_._peg_._3676.
- 2-Phospho-D-glycerate ⇌ H2O + Phosphoenolpyruvate in the cytosol. 2-phospho-D-glycerate hydro-lyase (phosphoenolpyruvate-forming) (EC 4.2.1.11), encoded by 947828_._9_._peg_._3053 or 947828_._9_._peg_._3054.
- H2O + Salicin-6P → beta-D-Glucose 6-phosphate + Saligenin in the cytosol. Salicin 6-phosphate glucohydrolase (EC 3.2.1.86), encoded by (947828_._9_._peg_._1013 or 947828_._9_._peg_._1014 or 947828_._9_._peg_._1015 or 947828_._9_._peg_._3251 or 947828_._9_._peg_._3379 or 947828_._9_._peg_._3380) or (947828_._9_._peg_._1013 or 947828_._9_._peg_._1014 or 947828_._9_._peg_._1015 or 947828_._9_._peg_._3251 or 947828_._9_._peg_._3379 or 947828_._9_._peg_._3380).
- beta-D-Glucose 6-phosphate ⇌ D-fructose-6-phosphate in the cytosol. beta-D-Glucose 6-phosphate ketol-isomerase (EC 5.3.1.9), encoded by 947828_._9_._peg_._3291.
- ATP + beta-D-Glucose ⇌ ADP + H+ + beta-D-Glucose 6-phosphate in the cytosol. ATP:beta-D-glucose 6-phosphotransferase (EC 2.7.1.1, 2.7.1.2), encoded by 947828_._9_._peg_._329 or 947828_._9_._peg_._330.
- D-glucose-6-phosphate ⇌ beta-D-Glucose 6-phosphate in the cytosol. alpha-D-Glucose 6-phosphate ketol-isomerase (EC 5.1.3.15, 5.3.1.9), encoded by 947828_._9_._peg_._3291.
- NAD + Phosphate + Glyceraldehyde3-phosphate ⇌ NADH + H+ + 1,3-Bisphospho-D-glycerate in the cytosol. D-Glyceraldehyde-3-phosphate:NAD+ oxidoreductase(phosphorylating) (EC 1.2.1.12, 1.2.1.59), encoded by 947828_._9_._peg_._3049.
- ATP + 3-Phosphoglycerate ⇌ ADP + 1,3-Bisphospho-D-glycerate in the cytosol. ATP:3-phospho-D-glycerate 1-phosphotransferase (EC 2.7.2.3), encoded by 947828_._9_._peg_._3050.
- H+ + 1,3-Bisphospho-D-glycerate ⇌ DPG in the cytosol. 3-phospho-D-glycerate 1,2-phosphomutase (EC 5.4.2.1, 5.4.2.4), encoded by 947828_._9_._peg_._3023.
- Oxaloacetate + GTP → CO2 + GDP + Phosphoenolpyruvate in the cytosol. GTP:oxaloacetate carboxy-lyase (adding GTP;phosphoenolpyruvate-forming) (EC 4.1.1.32), encoded by 947828_._9_._peg_._284.
- NAD + L-Lactate ⇌ NADH + Pyruvate + H+ in the cytosol. (S)-Lactate:NAD+ oxidoreductase (EC 1.1.1.27), encoded by (947828_._9_._peg_._1520 or 947828_._9_._peg_._1613 or 947828_._9_._peg_._2557 or 947828_._9_._peg_._3591) or (947828_._9_._peg_._1520 or 947828_._9_._peg_._1613 or 947828_._9_._peg_._2557 or 947828_._9_._peg_._3591).
- Pyruvate + TPP + H+ → CO2 + 2-Hydroxyethyl-ThPP in the cytosol. pyruvate:thiamin diphosphate acetaldehydetransferase (decarboxylating) (EC 1.2.4.1, 2.2.1.6, 4.1.1.1), encoded by (947828_._9_._peg_._635 or 947828_._9_._peg_._636 or 947828_._9_._peg_._637 or 947828_._9_._peg_._638) or (947828_._9_._peg_._3586 and 947828_._9_._peg_._3587).
- Lipoamide + 2-Hydroxyethyl-ThPP ⇌ TPP + S-Acetyldihydrolipoamide in the cytosol. 2-(alpha-Hydroxyethyl)thiamine diphosphate:lipoamide (EC 1.2.4.1), encoded by 947828_._9_._peg_._3586 and 947828_._9_._peg_._3587.
- Acetyl-CoA + Dihydrolipoamide ⇌ CoA + S-Acetyldihydrolipoamide in the cytosol. acetyl-CoA:enzyme N6-(dihydrolipoyl)lysine S-acetyltransferase (EC 2.3.1.12), encoded by 947828_._9_._peg_._3588.
- Glyceraldehyde3-phosphate ⇌ Glycerone-phosphate in the cytosol. D-glyceraldehyde-3-phosphate aldose-ketose-isomerase (EC 5.3.1.1), encoded by 947828_._9_._peg_._128 or (947828_._9_._peg_._3051 or 947828_._9_._peg_._3052).
- 2 H+ + 2 Glucose-1-phosphate ⇌ D-Glucose + alpha-D-glucose-1,6-biphosphate in the cytosol. D-Glucose-1-phosphate:D-glucose-1-phosphate 6-phosphotransferase (EC 2.7.1.41), encoded by 947828_._9_._peg_._1765 or 947828_._9_._peg_._2293 or 947828_._9_._peg_._2513 or 947828_._9_._peg_._2514.
- D-Glucose ⇌ beta-D-Glucose in the cytosol. D-glucose 1-epimerase (EC 5.1.3.3), encoded by 947828_._9_._peg_._2646 or 947828_._9_._peg_._2647 or 947828_._9_._peg_._2648 or 947828_._9_._peg_._552.
- H2O + Arbutin-6P → Quinol + beta-D-Glucose 6-phosphate in the cytosol. Arbutin 6-phosphate glucohydrolase (EC 3.2.1.86), encoded by (947828_._9_._peg_._1013 or 947828_._9_._peg_._1014 or 947828_._9_._peg_._1015 or 947828_._9_._peg_._3251 or 947828_._9_._peg_._3379 or 947828_._9_._peg_._3380) or (947828_._9_._peg_._1013 or 947828_._9_._peg_._1014 or 947828_._9_._peg_._1015 or 947828_._9_._peg_._3251 or 947828_._9_._peg_._3379 or 947828_._9_._peg_._3380).
- 2-Phospho-D-glycerate ⇌ 3-Phosphoglycerate in the cytosol. 2-Phospho-D-glycerate 2,3-phosphomutase (EC 5.4.2.1, 5.4.2.11, 5.4.2.12), encoded by 947828_._9_._peg_._1280 or 947828_._9_._peg_._942.
- NAD + Ethanol ⇌ NADH + H+ + Acetaldehyde in the cytosol. Ethanol:NAD+ oxidoreductase (EC 1.1.1.1, 1.1.1.71), encoded by (947828_._9_._peg_._1733 or 947828_._9_._peg_._1734 or 947828_._9_._peg_._1735 or 947828_._9_._peg_._1736 or 947828_._9_._peg_._2797 or 947828_._9_._peg_._2798 or 947828_._9_._peg_._2799 or 947828_._9_._peg_._2800) or (947828_._9_._peg_._1733 or 947828_._9_._peg_._1734 or 947828_._9_._peg_._1735 or 947828_._9_._peg_._1736 or 947828_._9_._peg_._2797 or 947828_._9_._peg_._2798 or 947828_._9_._peg_._2799 or 947828_._9_._peg_._2800).
- Glucose-1-phosphate ⇌ D-glucose-6-phosphate in the cytosol. alpha-D-Glucose 1-phosphate 1,6-phosphomutase (EC 5.4.2.2, 5.4.2.5), encoded by 947828_._9_._peg_._3080.